# Steroid degradation - Sulfolobus acidocaldarius N8
KEGG pathway sacn00984
Organism: Sulfolobus acidocaldarius N8 (Prokaryotes > Archaea > Thermoproteota > Sulfolobus)
The steps and any description are KEGG's general ones. This genome's genes are matched to them by orthology.
Only part of this genome's gene assignments is listed here.
Class: Metabolism > Xenobiotics biodegradation and metabolism

## Reactions
- 3-[(3aS,4S,5R,7aS)-5-Hydroxy-7a-methyl-1-oxooctahydro-1H-inden-4-yl]-3-oxopropanoyl-CoA => Acetyl-CoA + (3aS,4S,5R,7aS)-5-Hydroxy-7a-methyl-1-oxooctahydro-1H-indene-4-carboxyl-CoA. 3-[(3aS,4S,5R,7aS)-5-Hydroxy-7a-methyl-1-oxooctahydro-1H-inden-4-yl]-3-oxopropanoyl-CoA + CoA <=> (3aS,4S,5R,7aS)-5-Hydroxy-7a-methyl-1-oxooctahydro-1H-indene-4-carboxyl-CoA + Acetyl-CoA (R13479, EC 2.3.1.16). Catalysed by acetyl-CoA acyltransferase: SacN8_05420, SacN8_08400.
- 9-Carboxy-6-methyl-3,7-dioxononanoyl-CoA => Acetyl-CoA + 7-Carboxy-4-methyl-5-oxoheptanoyl-CoA. 9-Carboxy-6-methyl-3,7-dioxononanoyl-CoA + CoA <=> 7-Carboxy-4-methyl-5-oxoheptanoyl-CoA + Acetyl-CoA (R13483, EC 2.3.1.16). Catalysed by acetyl-CoA acyltransferase: SacN8_05420, SacN8_08400.
- 3,24-Dioxocholest-4-en-26-oyl-CoA => Propanoyl-CoA + 3-Oxochol-4-en-24-oyl-CoA. 3,24-Dioxocholest-4-en-26-oyl-CoA + CoA <=> 3-Oxochol-4-en-24-oyl-CoA + Propanoyl-CoA (R13467, EC 2.3.1.16). Catalysed by acetyl-CoA acyltransferase: SacN8_05420, SacN8_08400.
- 3,22-Dioxochol-4-en-24-oyl-CoA => Acetyl-CoA + 3-Oxopregnene-20-carboxyl-CoA. 3,22-Dioxochol-4-en-24-oyl-CoA + CoA <=> 3-Oxopregnene-20-carboxyl-CoA + Acetyl-CoA (R13471, EC 2.3.1.16). Catalysed by acetyl-CoA acyltransferase: SacN8_05420, SacN8_08400.
